AGORA2 Bacteroides sp 3 1 19: genome-scale metabolic model of Bacteroides sp 3 1 19 (version 2.01)
AGORA2 reconstructs the metabolism of human-associated microbes: drafts from KBase/ModelSEED refined with the DEMETER pipeline (Heinken et al. 2023, PMID 36658342).

The model has 2178 reactions, 1858 metabolites and 828 genes. Metabolites by compartment: cytosol 1008, extracellular space 425, periplasm 425.

Subsystems (reactions, genes):
- Transport, periplasmatic: 521, 0
- Exchange/demand reaction: 438, 109
- Glycerophospholipid metabolism: 183, 21
- Drug metabolism: 181, 6
- Fatty acid synthesis: 115, 17
- Nucleotide interconversion: 67, 36
- Cell wall biosynthesis: 51, 32
- Folate metabolism: 30, 29
- Lipopolysaccharide biosynthesis: 30, 12
- Vitamin B12 metabolism: 26, 21
- Valine, leucine, and isoleucine metabolism: 24, 16
- Glycolysis/gluconeogenesis: 23, 41
- Starch and sucrose metabolism: 22, 18
- Glycine, serine, alanine, and threonine metabolism: 22, 24
- Arginine and proline metabolism: 20, 19
- Peptide metabolism: 18, 6
- Pentose phosphate pathway: 18, 22
- Biotin metabolism: 17, 11
- Aminosugar metabolism: 17, 31
- Citric acid cycle: 17, 22
- Methionine and cysteine metabolism: 15, 20
- NAD metabolism: 15, 14
- Pyruvate metabolism: 14, 20
- Vitamin B2 metabolism: 14, 14
- Histidine metabolism: 14, 12
- Reactions with no subsystem: 14, 5
- Vitamin B6 metabolism: 13, 13
- Fructose and mannose metabolism: 13, 15
- Purine synthesis: 12, 12
- Glutamate metabolism: 12, 15
- Pyrimidine synthesis: 12, 19
- Phenylalanine metabolism: 12, 15
- Pyrimidine catabolism: 12, 8
- CoA synthesis: 11, 11
- Alanine and aspartate metabolism: 11, 19
- Ubiquinone and other terpenoid-quinone biosynthesis: 11, 12
- Purine catabolism: 10, 8
- Pentose and glucuronate interconversions: 10, 18
- Terpenoid backbone biosynthesis: 10, 8
- Lysine metabolism: 9, 9
- Thiamine metabolism: 9, 10
- Tryptophan metabolism: 9, 12
- Urea cycle: 6, 7
- Plant polysaccharide degradation: 6, 5
- Inositol phosphate metabolism: 5, 8
- Glyoxylate and dicarboxylate metabolism: 5, 7
- Propanoate metabolism: 5, 8
- Galactose metabolism: 4, 13
- Tyrosine metabolism: 4, 7
- Unassigned: 4, 5
- Fatty acid oxidation: 3, 9
- Bile acid metabolism: 3, 0
- Nucleotide salvage pathway: 3, 2
- ROS detoxification: 3, 7
- Butanoate metabolism: 2, 4
- Cholesterol metabolism: 2, 2
- Nucleotide sugar metabolism: 2, 6
- Tetrahydrobiopterin metabolism: 2, 3
- Oxidative phosphorylation: 2, 0
- Others: 2, 2
- Sulfur metabolism: 2, 3
- Aminobenzoate degradation: 1, 4
- Phosphonate and phosphinate metabolism: 1, 1
- Glutathione metabolism: 1, 6
- Beta-alanine metabolism: 1, 1
- Benzoate degradation: 1, 1
- Heparan sulfate degradation: 1, 1
- tRNA Charging: 1, 1
- Miscellaneous: 1, 1
- Squalene and cholesterol synthesis: 1, 1
- Aminophosphonate metabolism: 1, 1
- Lipoate metabolism: 1, 1

Biomass reaction biomass525: 0.0078094 acyl carrier protein + 0.092476 Peptidoglycan polymer (n subunits) + 0.50006 L-alanine + 0.0078094 S-Adenosyl-L-methionine + 0.28827 L-arginine + 0.23468 L-asparagine + 0.23468 L-aspartate + 40.1701 ATP + 0.0078094 calcium(2+) + 0.0078094 Chloride + 0.0078094 Coenzyme A + 0.0078094 Co2+ + 0.025039 core oligosaccharide lipid A + 0.12988 CTP + 0.0078094 Cu2+ + 0.08898 L-cysteine + 0.011747 dATP + 0.011747 dCTP + 0.011747 dGTP + DNA replication + 0.02504 dTDP-L-rhamnose + 0.011747 dTTP + 0.0078094 Flavin adenine dinucleotide oxidized + 0.0078094 Fe2+ + 0.0078094 Fe3+ + 0.25601 L-glutamine + 0.25601 L-glutamate + 0.5958 Glycine + 0.2091 GTP + 34.7965 Water + 0.092623 L-histidine + 0.28255 L-isoleucine + 0.0078094 potassium + 0.02504 KDO(2)-lipid IV(A) with laurate + 0.43866 L-leucine + 0.33355 L-lysine + 0.14934 L-methionine + 0.0078094 magnesium + 0.0078094 Mn2+ + 0.0078094 Nicotinamide adenine dinucleotide + 0.0078094 Nicotinamide adenine dinucleotide phosphate + 0.18056 L-phenylalanine + 0.21543 L-proline + Protein biosynthesis + 0.0078094 Pyridoxal 5-phosphate + 0.0078094 Riboflavin + RNA transcription + 0.2097 L-serine + 0.0078094 sulfate + 0.24665 L-threonine + 0.055157 L-tryptophan + 0.13425 L-tyrosine + 0.092476 Undecaprenyl diphosphate + 0.14027 UTP + 0.4116 L-valine + 0.0078094 Zinc => 0.092476 Peptidoglycan polymer (n-1 subunits) + 40 ADP + 0.0078094 apoprotein + Produced biomass + 40 proton + 39.9922 hydrogenphosphate + 0.6024 Diphosphate